De Novo Triacylglycerol Biosynthesis TG(10:0/i-20:0/14:0) (SMP0032296, PW033195)

Organism: Homo sapiens
Category: Metabolic

Steps
1. NADH + Dihydroxyacetone phosphate + Hydrogen Ion => NAD + Glycerol 3-phosphate; enzyme: Glycerol-3-phosphate dehydrogenase [NAD(+)], cytoplasmic (GPD1)
2. Decanoyl-CoA + Glycerol 3-phosphate => Coenzyme A + LPA(10:0/0:0); enzyme: Glycerol-3-phosphate acyltransferase 1, mitochondrial (GPAM)
3. LPA(10:0/0:0) + Isoeicosanoyl-CoA => Coenzyme A + PA(10:0/i-20:0); enzyme: 1-acyl-sn-glycerol-3-phosphate acyltransferase alpha (AGPAT1)
4. PA(10:0/i-20:0) + Water => Phosphate + DG(10:0/i-20:0/0:0); enzyme: Phosphatidate phosphatase LPIN1 (LPIN1)
5. Tetradecanoyl-CoA + DG(10:0/i-20:0/0:0) => Coenzyme A + TG(10:0/i-20:0/14:0); enzyme: Diacylglycerol O-acyltransferase 1 (DGAT1)

Linked pathways
Glycolysis via Dihydroxyacetone phosphate

Proteins
Glycerol-3-phosphate acyltransferase 1, mitochondrial (GPAM, Q9HCL2); Glycerol-3-phosphate dehydrogenase [NAD(+)], cytoplasmic (GPD1, P21695); 1-acyl-sn-glycerol-3-phosphate acyltransferase alpha (AGPAT1, Q99943); Diacylglycerol O-acyltransferase 1 (DGAT1, O75907); Phosphatidate phosphatase LPIN1 (LPIN1, Q14693)

Metabolites
Coenzyme A; DG(10:0/i-20:0/0:0); Decanoyl-CoA; Dihydroxyacetone phosphate; Glycerol 3-phosphate; Hydrogen Ion; Isoeicosanoyl-CoA; LPA(10:0/0:0); NAD; NADH; PA(10:0/i-20:0); Phosphate; TG(10:0/i-20:0/14:0); Tetradecanoyl-CoA; Water

Description
A triglyceride (TG, triacylglycerol, TAG, or triacylglyceride) is an ester derived from glycerol and three fatty acids. Triglycerides are the main constituents of body fat in humans and other animals, as well as vegetable fat. They are also present in the blood to enable the bidirectional transference of adipose fat and blood glucose from the liver, and are a major component of human skin oils. (Wikipedia) De novo biosynthesis of triglycerides is also known as the phosphatidic acid pathway, and it is mainly associated with the liver and adipose tissue. All membrane-localized enzymes are coloured dark green in the image. First, dihydroxyacetone phosphate (or glycerone phosphate) from glycolysis is used by the cytosolic enzyme glycerol-3-phosphate dehydrogenase [NAD(+)] to synthesize sn-glycerol 3-phosphate. Second, the mitochondrial outer membrane enzyme glycerol-3-phosphate acyltransferase esterifies an acyl-group to the sn-1 position of sn-glycerol 3-phosphate to form 1-acyl-sn-glycerol 3-phosphate (lysophosphatidic acid or LPA). The next three steps are localized to the endoplasmic reticulum membrane. The enzyme 1-acyl-sn-glycerol-3-phosphate acyltransferase converts LPA into phosphatidic acid (1,2-diacyl-sn-glycerol 3-phosphate) by esterifying an acyl-group to the sn-2 position of the glycerol backbone. Next, magnesium-dependent phosphatidate phosphatase catalyzes the conversion of phosphatidic acid into diacylglycerol. Last, the enzyme diacylglycerol O-acyltransferase synthesizes triacylglycerol from diacylglycerol and a fatty acyl-CoA.

References
PMID 18238778, PMID 21873652, PMID 16214399, PMID 8944226, PMID 24549054, PMID 7772607, PMID 14702039, PMID 17974005